Exchange and demand reactions in Legionella lansingensis
Subsystem of 45067.5 (emmamglass/PATHGENN), a genome-scale metabolic model of Legionella lansingensis. It holds 45 reactions.

Boundary reactions, extracellular, both ways: BIOT; Folate; Ca2+; Adenosine; L-Valine; PAN; Cl-; L-Serine; L-Methionine; Citrulline; L-Tyrosine; L-Tryptophan; K+; L-Histidine; Mn2+; Oxaloacetate; Citrate; Thiamin; Phosphate; Deoxycytidine; Na+; Riboflavin; L-Phenylalanine; Fe2+; Co2+; Mg; Pyridoxol; L-Leucine; H+; H2O; D-fructose-6-phosphate; L-Alanine; L-Arginine; L-Asparagine; L-Aspartate; L-Cysteine; L-Glutamine; L-Glutamate; Glycine; L-Isoleucine; L-Lysine; L-Proline; L-Threonine; D-Glucose.
Boundary reactions, cytosol, leaves the system: Biomass.